KBase model GCF_000830005.1: Valine, leucine and isoleucine degradation
Organism: Streptomyces vietnamensis
25 reactions and 49 genes.
The model file names no subsystems; reactions are grouped by the subsystem or pathway that their identifiers have in BiGG, VMH, KEGG or MetaCyc, so a group may be only a fragment of its pathway.

reaction | equation | compartment | EC | gene rule | PMID
rxn02933_c0: (2S,3S)-3-hydroxy-2-methylbutanoyl-CoA:NAD+ oxidoreductase | NAD + 2-methyl-3-hydroxy-butyryl-CoA <=> NADH + H+ + 2-Methylacetoacetyl-CoA | cytosol | 1.1.1.178, 1.1.1.35 | SVTN_RS04590 and SVTN_RS07370 and SVTN_RS30770 and SVTN_RS36680 and SVTN_RS25970 and SVTN_RS31420 and SVTN_RS29150 | -
rxn00676_c0: acetyl-CoA:propanoyl-CoA 2-C-acetyltransferase | Acetyl-CoA + Propionyl-CoA <=> CoA + 2-Methylacetoacetyl-CoA | cytosol | 2.3.1.16, 2.3.1.9 | SVTN_RS29155 and SVTN_RS34085 and SVTN_RS35805 and SVTN_RS34395 and SVTN_RS37070 and SVTN_RS15055 and SVTN_RS31415 and SVTN_RS26040 | -
rxn01925_c0: 2-methylpropanoyl-CoA:enzyme N6-(dihydrolipoyl)lysine S-(2-methylpropanoyl)transferase | Dihydrolipoamide + Isobutyryl-CoA <=> CoA + S-(2-Methylpropionyl)-dihydrolipoamide | cytosol | 2.3.1.168 | SVTN_RS10610 and SVTN_RS18540 and SVTN_RS18450 | -
rxn07431_c0: rxn07431 | Lipoamide + 2-Methyl-1-hydroxypropyl-TPP <=> TPP + S-(2-Methylpropionyl)-dihydrolipoamide | cytosol | 1.2.4.4 | SVTN_RS18545 and SVTN_RS18550 | -
rxn07434_c0: rxn07434 | TPP + H+ + 3MOP => CO2 + 2-Methyl-1-hydroxybutyl-TPP | cytosol | 1.2.4.4 | SVTN_RS18545 and SVTN_RS18550 | -
rxn07435_c0: rxn07435 | Lipoamide + 2-Methyl-1-hydroxybutyl-TPP <=> TPP + S-(2-Methylbutanoyl)-dihydrolipoamide-E | cytosol | 1.2.4.4 | SVTN_RS18545 and SVTN_RS18550 | -
rxn07433_c0: rxn07433 | Lipoamide + 3-Methyl-1-hydroxybutyl-TPP <=> TPP + S-(3-Methylbutanoyl)-dihydrolipoamide-E | cytosol | 1.2.4.4 | SVTN_RS18545 and SVTN_RS18550 | -
rxn07430_c0: rxn07430 | TPP + H+ + 3-Methyl-2-oxobutanoate => CO2 + 2-Methyl-1-hydroxypropyl-TPP | cytosol | 1.2.4.4 | SVTN_RS18545 and SVTN_RS18550 | -
rxn07432_c0: rxn07432 | TPP + H+ + 4MOP <=> CO2 + 3-Methyl-1-hydroxybutyl-TPP | cytosol | 1.2.4.4 | SVTN_RS18545 and SVTN_RS18550 | -
rxn06586_c0: 3-methylbutanoyl-CoA:enzyme N6-(dihydrolipoyl)lysine S-(3-methylbutanoyl)transferase | Dihydrolipoamide + Isovaleryl-CoA <=> CoA + S-(3-Methylbutanoyl)-dihydrolipoamide-E | cytosol | 2.3.1.168 | SVTN_RS10610 and SVTN_RS18540 and SVTN_RS18450 | -
rxn06335_c0: (S)-2-methylbutanoyl-CoA:enzyme N6-(dihydrolipoyl)lysine S-(2-methylbutanoyl)transferase | Dihydrolipoamide + 2-Methylbutyryl-CoA <=> CoA + S-(2-Methylbutanoyl)-dihydrolipoamide-E | cytosol | 2.3.1.168 | SVTN_RS10610 and SVTN_RS18540 and SVTN_RS18450 | -
rxn01504_c0: (S)-3-Hydroxy-3-methylglutaryl-CoA hydro-lyase (trans-3-methylglutaconyl-CoA-forming) | HMG-CoA <=> H2O + 3-Methylglutaconyl-CoA | cytosol | 4.2.1.18 | SVTN_RS23900 and SVTN_RS21805 | -
rxn02889_c0: 3-Methylcrotonoyl-CoA:carbon-dioxide ligase (ADP-forming) | ATP + H2CO3 + Dimethylacryloyl-CoA <=> ADP + Phosphate + H+ + 3-Methylglutaconyl-CoA | cytosol | 6.4.1.4 | (SVTN_RS21785 and SVTN_RS13730) or (SVTN_RS21780 and SVTN_RS13725) | -
rxn01575_c0: L-Isoleucine:2-oxoglutarate aminotransferase | 2-Oxoglutarate + L-Isoleucine <=> L-Glutamate + 3MOP | cytosol | 2.6.1.42 | SVTN_RS12280 and SVTN_RS26755 and SVTN_RS15845 and SVTN_RS22075 | -
rxn00903_c0: L-Valine:2-oxoglutarate aminotransferase | 2-Oxoglutarate + L-Valine <=> L-Glutamate + 3-Methyl-2-oxobutanoate | cytosol | 2.6.1.42, 2.6.1.6 | SVTN_RS12280 and SVTN_RS22075 and SVTN_RS15845 and SVTN_RS26755 | -
rxn00806_c0: L-Leucine:2-oxoglutarate aminotransferase | 2-Oxoglutarate + L-Leucine <=> L-Glutamate + 4MOP | cytosol | 2.6.1.42, 2.6.1.6, 2.6.1.67 | SVTN_RS12280 and SVTN_RS26755 and SVTN_RS15845 and SVTN_RS22075 | -
rxn00804_c0: L-leucine:NAD+ oxidoreductase(deaminating) | H2O + NAD + L-Leucine <=> NADH + NH3 + H+ + 4MOP | cytosol | 1.4.1.9 | SVTN_RS20030 and SVTN_RS03325 | -
rxn01045_c0: L-Valine:NAD+ oxidoreductase(deaminating) | H2O + NAD + L-Valine <=> NADH + NH3 + H+ + 3-Methyl-2-oxobutanoate | cytosol | 1.4.1.-, 1.4.1.23, 1.4.1.9 | SVTN_RS20030 and SVTN_RS03325 | -
rxn02949_c0: (S)-3-Hydroxyisobutyryl-CoA hydro-lyase | H2O + Methacrylyl-CoA <=> (S)-3-Hydroxyisobutyryl-CoA | cytosol | 4.2.1.17 | SVTN_RS22020 and SVTN_RS29005 and SVTN_RS02930 and SVTN_RS08890 and SVTN_RS04295 and SVTN_RS35565 and SVTN_RS26345 and SVTN_RS24895 and SVTN_RS29150 | -
rxn03433_c0: (S)-3-Hydroxyisobutyryl-CoA hydrolase | H2O + (S)-3-Hydroxyisobutyryl-CoA => CoA + H+ + 3-Hydroxyisobutyrate | cytosol | 3.1.2.4 | SVTN_RS02430 | -
rxn02934_c0: (2S,3S)-3-Hydroxy-2-methylbutanoyl-CoA hydro-liase | 2-methyl-3-hydroxy-butyryl-CoA <=> H2O + Tiglyl-CoA | cytosol | 4.2.1.17 | (SVTN_RS22020 and SVTN_RS29005 and SVTN_RS02930 and SVTN_RS08890 and SVTN_RS04295 and SVTN_RS35565 and SVTN_RS26345 and SVTN_RS24895 and SVTN_RS29150) or SVTN_RS31420 | -
rxn01996_c0: Methylmalonyl-CoA epimerase | L-methylmalonyl-CoA <=> D-methylmalonyl-CoA | cytosol | 5.1.99.1 | SVTN_RS26035 | -
rxn02866_c0: 3-Methylbutanoyl-CoA:(acceptor) 2,3-oxidoreductase | FADH2 + Dimethylacryloyl-CoA => FAD + H+ + Isovaleryl-CoA | cytosol | 1.3.8.4, 1.3.99.10, 1.3.99.3 | SVTN_RS13740 | -
rxn02925_c0: L-Alanine:3-oxopropanoate aminotransferase | L-Alanine + 3-Oxo-2-methylpropanoate <=> Pyruvate + L-3-Amino-isobutyrate | cytosol | 2.6.1.18 | SVTN_RS35695 and SVTN_RS27325 | -
rxn00602_c0: (R)-Methylmalonyl-CoA CoA-carbonylmutase | L-methylmalonyl-CoA <=> Succinyl-CoA | cytosol | 5.4.99.2 | SVTN_RS32740 and SVTN_RS26100 and SVTN_RS23620 and SVTN_RS03330 | -

Genes: SVTN_RS18545, SVTN_RS18550, SVTN_RS02430, SVTN_RS04590, SVTN_RS07370, SVTN_RS30770, SVTN_RS36680, SVTN_RS25970, SVTN_RS31420, SVTN_RS29150, SVTN_RS10610, SVTN_RS18540, SVTN_RS18450, SVTN_RS23900, SVTN_RS21805, SVTN_RS12280, SVTN_RS26755, SVTN_RS15845, SVTN_RS22075, SVTN_RS20030, SVTN_RS03325, SVTN_RS22020, SVTN_RS29005, SVTN_RS02930, SVTN_RS08890, SVTN_RS04295, SVTN_RS35565, SVTN_RS26345, SVTN_RS24895, SVTN_RS26035, SVTN_RS13740, SVTN_RS35695, SVTN_RS27325, SVTN_RS32740, SVTN_RS26100, SVTN_RS23620, SVTN_RS03330, SVTN_RS21785, SVTN_RS13730, SVTN_RS21780, SVTN_RS13725, SVTN_RS29155, SVTN_RS34085, SVTN_RS35805, SVTN_RS34395, SVTN_RS37070, SVTN_RS15055, SVTN_RS31415, SVTN_RS26040